# Lysine degradation - Salmonella enterica subsp. enterica serovar Typhimurium 798
KEGG pathway sef00310
Organism: Salmonella enterica subsp. enterica serovar Typhimurium 798 (Prokaryotes > Bacteria > Enterobacteria > Salmonella)
Projected from a reference pathway through KEGG orthologs, so not all of it need apply to this organism.
Class: Metabolism > Amino acid metabolism

[Lysine degradation, bacteria, L-lysine => succinate (module M00956, complete in this genome)]
1. L-Lysine => Cadaverine. L-Lysine <=> Cadaverine + CO2 (R00462, EC 4.1.1.18). Catalysed by lysine decarboxylase: ldcC (UMN798_0255), cadA (UMN798_2763).
2. Cadaverine => 5-Aminopentanal. Cadaverine + 2-Oxoglutarate <=> 5-Aminopentanal + L-Glutamate (R12214, EC 2.6.1.82). Catalysed by putrescine aminotransferase: UMN798_3501.
3. 5-Aminopentanal => 5-Aminopentanoate. 5-Aminopentanal + NAD+ + H2O <=> 5-Aminopentanoate + NADH + H+ (R12215, EC 1.2.1.19). Catalysed by aminobutyraldehyde dehydrogenase: UMN798_1674.
4. 5-Aminopentanoate <=> 5-Oxopentanoate. 5-Aminopentanoate + 2-Oxoglutarate <=> 5-Oxopentanoate + L-Glutamate (R02274, EC 2.6.1.48). Catalysed by 4-aminobutyrate aminotransferase / (S)-3-amino-2-methylpropionate transaminase / 5-aminovalerate transaminase: gabT (UMN798_3031).
5. 5-Oxopentanoate <=> Glutarate. 5-Oxopentanoate + NAD+ + H2O <=> Glutarate + NADH + H+ (R02401, EC 1.2.1.20). Catalysed by succinate-semialdehyde dehydrogenase / glutarate-semialdehyde dehydrogenase: gabD (UMN798_3030), UMN798_4894.
6. Glutarate + 2-Oxoglutarate => (S)-2-Hydroxyglutarate + Succinate. Glutarate + 2-Oxoglutarate + Oxygen <=> (S)-2-Hydroxyglutarate + Succinate + CO2 (R12216, EC 1.14.11.64). Catalysed by glutarate dioxygenase: csiD (UMN798_3028).
7. (S)-2-Hydroxyglutarate => 2-Oxoglutarate. (S)-2-Hydroxyglutarate + Quinone <=> 2-Oxoglutarate + Hydroquinone (R12217, EC 1.1.5.13). Catalysed by (S)-2-hydroxyglutarate dehydrogenase: ygaF (UMN798_3029).

[Lysine degradation, bacteria, L-lysine => glutarate => succinate/acetyl-CoA (module M00957, partly present)]
1. L-Lysine => 5-Aminopentanamide. Reaction R00449. No gene is listed for this step.
2. 5-Aminopentanamide => 5-Aminopentanoate. Reaction R02273. No gene is listed for this step.
3. 5-Aminopentanoate <=> 5-Oxopentanoate. Reaction R02274 (gabT), as in step 4 of module M00956.
4. 5-Oxopentanoate <=> Glutarate. Reaction R02401 (gabD, UMN798_4894), as in step 5 of module M00956.
5. Glutarate + 2-Oxoglutarate => (S)-2-Hydroxyglutarate + Succinate. Reaction R12216 (csiD), as in step 6 of module M00956.
6. (S)-2-Hydroxyglutarate => 2-Oxoglutarate. Reaction R12217 (ygaF), as in step 7 of module M00956.
7. From the product of step 4: Glutarate => Glutaryl-CoA. Reaction R13035. No gene is listed for this step.
8. Glutaryl-CoA => Crotonoyl-CoA. Reaction R02488. No gene is listed for this step.
9. Crotonoyl-CoA => (S)-3-Hydroxybutanoyl-CoA. (S)-3-Hydroxybutanoyl-CoA <=> Crotonoyl-CoA + H2O (R03026, EC 4.2.1.17). Catalysed by 3-hydroxyacyl-CoA dehydrogenase / enoyl-CoA hydratase / 3-hydroxybutyryl-CoA epimerase: UMN798_2576; 3-hydroxyacyl-CoA dehydrogenase / enoyl-CoA hydratase / 3-hydroxybutyryl-CoA epimerase / enoyl-CoA isomerase: fadB (UMN798_4321).
10. (S)-3-Hydroxybutanoyl-CoA <=> Acetoacetyl-CoA. (S)-3-Hydroxybutanoyl-CoA + NAD+ <=> Acetoacetyl-CoA + NADH + H+ (R01975, EC 1.1.1.35). Catalysed by 3-hydroxyacyl-CoA dehydrogenase / enoyl-CoA hydratase / 3-hydroxybutyryl-CoA epimerase: UMN798_2576; 3-hydroxyacyl-CoA dehydrogenase / enoyl-CoA hydratase / 3-hydroxybutyryl-CoA epimerase / enoyl-CoA isomerase: fadB.
11. Acetoacetyl-CoA => Acetyl-CoA. 2 Acetyl-CoA <=> CoA + Acetoacetyl-CoA (R00238, EC 2.3.1.9). Catalysed by acetyl-CoA C-acetyltransferase: UMN798_3282.

[Further reactions]
* L-Lysine <=> D-Lysine (R00460, EC 5.1.1.10). Catalysed by amino-acid racemase: UMN798_3276.
* 2-Oxoadipate => (R)-2-Hydroxyglutarate. 2-Oxoadipate + Oxygen <=> (R)-2-Hydroxyglutarate + CO2 (R13011, EC 1.13.11.93). Catalysed by 2-oxoadipate dioxygenase/decarboxylase: UMN798_1700.
* (R)-2-Hydroxyglutarate <=> 2-Oxoglutarate (R13036, EC 1.1.-.-). Catalysed by (R)-2-hydroxyglutarate dehydrogenase: UMN798_1423.
* [Dihydrolipoyllysine-residue succinyltransferase] S-glutaryldihydrolipoyllysine => Glutaryl-CoA. Glutaryl-CoA + Enzyme N6-(dihydrolipoyl)lysine <=> CoA + [Dihydrolipoyllysine-residue succinyltransferase] S-glutaryldihydrolipoyllysine (R02571, EC 2.3.1.61). Catalysed by 2-oxoglutarate dehydrogenase E2 component (dihydrolipoamide succinyltransferase): sucB (UMN798_0796).
* Enzyme N6-(dihydrolipoyl)lysine => Enzyme N6-(lipoyl)lysine. Enzyme N6-(dihydrolipoyl)lysine + NAD+ <=> Enzyme N6-(lipoyl)lysine + NADH + H+ (R07618, EC 1.8.1.4). Catalysed by dihydrolipoyl dehydrogenase: lpdA (UMN798_0171).
* D-Lysine => Cadaverine. D-Lysine <=> Cadaverine + CO2 (R12305, EC 4.1.1.116). Catalysed by D-ornithine/D-lysine decarboxylase: UMN798_2547.

[Modules complete in this genome]
* Lysine degradation, bacteria, L-lysine => succinate (M00956)
